Pathway: Biosynthesis of various plant secondary metabolites - Salmonella enterica subsp. enterica serovar Choleraesuis
KEGG pathway sec00999
Organism: Salmonella enterica subsp. enterica serovar Choleraesuis (Prokaryotes > Bacteria > Enterobacteria > Salmonella)
Genes are placed on KEGG's reference pathway by orthology. The organism may not use every step.
Class: Metabolism > Biosynthesis of other secondary metabolites

Reactions:
L-Methionine => S-Adenosyl-L-methionine. Orthophosphate + Diphosphate + S-Adenosyl-L-methionine <=> ATP + L-Methionine + H2O (R00177, EC 2.5.1.6). Catalysed by S-adenosylmethionine synthetase: metK (SCH_3030).
cis-beta-D-Glucosyl-2-hydroxycinnamate => cis-2-Hydroxycinnamate. cis-beta-D-Glucosyl-2-hydroxycinnamate + H2O <=> cis-2-Hydroxycinnamate + D-Glucose (R04998, EC 3.2.1.21). Catalysed by beta-glucosidase: bglX (SCH_2182).
3-Dehydroshikimate => 3,5-Dehydroshikimate. 3-Dehydroshikimate + NADP+ <=> 3,5-Dehydroshikimate + NADPH + H+ (R12885, EC 1.1.1.25). Catalysed by shikimate dehydrogenase: aroE (SCH_3337), skd (SCH_3772).
